# Cardiolipin Biosynthesis CL(a-13:0/i-21:0/i-13:0/i-22:0) (SMP0048296, PW049202)

Organism: Homo sapiens
Category: Disease

## Description
Cardiolipin (CL) is an important component of the inner mitochondrial membrane where it constitutes about 20% of the total lipid composition. It is essential for the optimal function of numerous enzymes that are involved in mitochondrial energy metabolism. (Wikipedia) Cardiolipin biosynthesis occurs mainly in the mitochondria, but there also exists an alternative synthesis route for CDP-diacylglycerol that takes place in the endoplasmic reticulum. This second route may supplement this pathway. All membrane-localized enzymes are coloured dark green in the image. First, dihydroxyacetone phosphate (or glycerone phosphate) from glycolysis is used by the cytosolic enzyme glycerol-3-phosphate dehydrogenase [NAD(+)] to synthesize sn-glycerol 3-phosphate. Second, the mitochondrial outer membrane enzyme glycerol-3-phosphate acyltransferase esterifies an acyl-group to the sn-1 position of sn-glycerol 3-phosphate to form 1-acyl-sn-glycerol 3-phosphate (lysophosphatidic acid or LPA). Third, the enzyme 1-acyl-sn-glycerol-3-phosphate acyltransferase converts LPA into phosphatidic acid (PA or 1,2-diacyl-sn-glycerol 3-phosphate) by esterifying an acyl-group to the sn-2 position of the glycerol backbone. PA is then transferred to the inner mitochondrial membrane to continue cardiolipin synthesis. Fourth, magnesium-dependent phosphatidate cytidylyltransferase catalyzes the conversion of PA into CDP-diacylglycerol. Fifth, CDP-diacylglycerol--glycerol-3-phosphate 3-phosphatidyltransferase synthesizes phosphatidylglycerophosphate (PGP). Sixth, phosphatidylglycerophosphatase and protein-tyrosine phosphatase dephosphorylates PGP to form phosphatidylglycerol (PG). Last, cardiolipin synthase catalyzes the synthesis of cardiolipin by transferring a phosphatidyl group from a second CDP-diacylglycerol to PG. It requires a divalent metal cation cofactor. Newly synthesized cardiolipins undergo remodeling, a process carried out by the enzyme tafazzin. A mutated tafazzin gene disrupts this post-synthetic remodeling and causes Barth syndrome (BTHS), an X-linked human disease (PMID: 16973164). BTHS patients seem to lack acyl specificity and consequently, many potential cardiolipin species can exist (PMID: 16226238).

## Reactions
1. NADH + Dihydroxyacetone phosphate + Hydrogen Ion => NAD + Glycerol 3-phosphate; catalyst: Glycerol-3-phosphate dehydrogenase [NAD(+)], cytoplasmic (GPD1)
2. Anteisotridecanoyl-CoA + Glycerol 3-phosphate => Coenzyme A + LPA(a-13:0/0:0); catalyst: Glycerol-3-phosphate acyltransferase 1, mitochondrial (GPAM)
3. Isoheneicosanoyl-CoA + LPA(a-13:0/0:0) => Coenzyme A + PA(a-13:0/i-21:0); catalyst: 1-acyl-sn-glycerol-3-phosphate acyltransferase epsilon (AGPAT5)
4. Cytidine triphosphate + PA(a-13:0/i-21:0) => CDP-DG(a-13:0/i-21:0) + Pyrophosphate; catalyst: Phosphatidate cytidylyltransferase 2 (CDS2); EC 2.7.7.41
5. CDP-DG(a-13:0/i-21:0) + Glycerol 3-phosphate => Cytidine monophosphate + PGP(a-13:0/i-21:0); catalyst: CDP-diacylglycerol--glycerol-3-phosphate 3-phosphatidyltransferase, mitochondrial (PGS1); EC 2.7.8.5
6. PGP(a-13:0/i-21:0) + Water => PG(a-13:0/i-21:0) + Phosphate; catalyst: Phosphatidylglycerophosphatase and protein-tyrosine phosphatase 1 (PTPMT1)
7. PG(a-13:0/i-21:0) + CDP-DG(i-13:0/i-22:0) => Cytidine monophosphate + CL(a-13:0/i-21:0/i-13:0/i-22:0); catalyst: Cardiolipin synthase (CRLS1)

## Linked pathways
Glycolysis via Dihydroxyacetone phosphate

## Proteins
Phosphatidate cytidylyltransferase 2 (CDS2, O95674); Cardiolipin synthase (CRLS1, Q9UJA2); CDP-diacylglycerol--glycerol-3-phosphate 3-phosphatidyltransferase, mitochondrial (PGS1, Q32NB8); Glycerol-3-phosphate acyltransferase 1, mitochondrial (GPAM, Q9HCL2); Glycerol-3-phosphate dehydrogenase [NAD(+)], cytoplasmic (GPD1, P21695); Phosphatidylglycerophosphatase and protein-tyrosine phosphatase 1 (PTPMT1, Q8WUK0); 1-acyl-sn-glycerol-3-phosphate acyltransferase epsilon (AGPAT5, Q9NUQ2)

## Metabolites
Anteisotridecanoyl-CoA; CDP-DG(a-13:0/i-21:0); CDP-DG(i-13:0/i-22:0); CL(a-13:0/i-21:0/i-13:0/i-22:0); Coenzyme A; Cytidine monophosphate; Cytidine triphosphate; Dihydroxyacetone phosphate; Glycerol 3-phosphate; Hydrogen Ion; Isoheneicosanoyl-CoA; LPA(a-13:0/0:0); NAD; NADH; PA(a-13:0/i-21:0); PG(a-13:0/i-21:0); PGP(a-13:0/i-21:0); Phosphate; Pyrophosphate; Water

## References
PMID 16678169, PMID 21173190, PMID 22409430, PMID 18238778, PMID 16460752, PMID 24549054, PMID 7772607, PMID 14702039, PMID 17974005